A KEGG organism pathway
Organism: Pseudomonas aeruginosa B136-33 (Prokaryotes > Bacteria > other Gammaproteobacteria > Pseudomonas)
Projected from a reference pathway through KEGG orthologs, so not all of it need apply to this organism.

[Reaction sequence 1]
1) Sulfate => Adenylyl sulfate. ATP + Sulfate <=> Diphosphate + Adenylyl sulfate (R00529, EC 2.7.7.4). Catalysed by bifunctional enzyme CysN/CysC: G655_22840; sulfate adenylyltransferase subunit 2: G655_22845.
2) Adenylyl sulfate => 3'-Phosphoadenylyl sulfate. ATP + Adenylyl sulfate <=> ADP + 3'-Phosphoadenylyl sulfate (R00509, EC 2.7.1.25). Catalysed by bifunctional enzyme CysN/CysC: G655_22840.
3) 3'-Phosphoadenylyl sulfate => Sulfite. Thioredoxin + 3'-Phosphoadenylyl sulfate <=> Thioredoxin disulfide + Sulfite + Adenosine 3',5'-bisphosphate (R02021, EC 1.8.4.8). Catalysed by phosphoadenosine phosphosulfate reductase: G655_16390.
4) Sulfite => Hydrogen sulfide. Hydrogen sulfide + 3 NADP+ + 3 H2O <=> Sulfite + 3 NADPH + 3 H+ (R00858, EC 1.8.1.2). Catalysed by sulfite reductase (NADPH) flavoprotein alpha-component: G655_23200; sulfite reductase (NADPH) hemoprotein beta-component: G655_04050, G655_15965.

[Further reactions]
* Thiosulfate => Tetrathionate. 2 Thiosulfate + 2 Ferricytochrome c <=> Tetrathionate + 2 Ferrocytochrome c (R00029, EC 1.8.2.2). Catalysed by thiosulfate dehydrogenase: G655_12625, G655_24090.

Name of this pathway: Sulfur cycle - Pseudomonas aeruginosa B136-33
KEGG pathway psg01320
Class: Pathway map

[Modules complete in this genome]
* Cysteine biosynthesis, serine => cysteine (M00021)
* Assimilatory sulfate reduction, sulfate => H2S (M00176)
